Marino_base (Unsaif/metabolic_modelling_advancements): Anaplerotic Reactions
Organism: an organism or community that the file does not name
6 reactions and 6 genes.
The model file names no subsystems; reactions are grouped by the subsystem or pathway that their identifiers have in BiGG, VMH, KEGG or MetaCyc, so a group may be only a fragment of its pathway.

reaction | equation | compartment | EC | gene rule | PMID
Isocitrate lyase | Isocitrate → Glyoxylate + Succinate | cytosol | 4.1.3.1 | WP_014578440.1 | -
Malate synthase | Acetyl-CoA + Glyoxylate + H2O → CoA + H+ + L-Malate | cytosol | 2.3.3.9 | WP_014577523.1 | -
Inorganic diphosphatase | H2O + Diphosphate → H+ + 2 Phosphate | cytosol | 3.6.1.1 | WP_008172880.1 or WP_014578423.1 | -
Inorganic triphosphatase | H2O + Inorganic triphosphate → H+ + Phosphate + Diphosphate | cytosol | 3.6.1.25 | WP_008172880.1 | -
Phosphoenolpyruvate carboxylase | CO2 + H2O + Phosphoenolpyruvate → H+ + Oxaloacetate + Phosphate | cytosol | 4.1.1.31 | WP_081449815.1 | -
Phosphoenolpyruvate carboxykinase | ATP + Oxaloacetate → ADP + CO2 + Phosphoenolpyruvate | cytosol | 4.1.1.49 | WP_008175663.1 | -